One subsystem of 1229492.3 (emmamglass/PATHGENN), a genome-scale metabolic model of Staphylococcus aureus 08BA02176: 7 reactions and 24 genes.
The model file names no subsystems; reactions are grouped by the subsystem or pathway that their identifiers have in BiGG, VMH, KEGG or MetaCyc, so a group may be only a fragment of its pathway.
Identifiers like pmob:HG718_01310 are KEGG genes, often of other species, which seem to stand in for this genome's matching genes.

1. ATP:selenate adenylyltransferase, EC 2.7.7.4
   Selenate + ATP <=> PPi + Adenylylselenate  (cytosol)
   Genes: pmob:HG718_01310 or gur:Gura_3828 or rpd:RPD_1153 or aoz:HUE56_19560 or pcay:FRD00_13355 or bju:BJ6T_83700 or aeh:Mlg_1260

2. Hydrogen selenide:NADP+ oxidoreductase, EC 1.8.1.-, 1.8.1.9
   Selenite + 3 NADPH + 4 H+ <=> Selenide + 3 H2O + 3 NADP  (cytosol)
   Genes: msal:DSM43276_02439 or fpf:DCC35_03125 or kyr:CVV65_01460 or elm:ELI_0642 or sphz:E3D81_00260 or myn:MyAD_13165 or sud:ST398NM01_0840 or rpa:RPA3954 or tnr:Thena_0898 or sug:SAPIG1478

3. Selenide,Water Dikinase, EC 2.7.9.3
   H2O + ATP + Selenide <=> Selenophosphate + Phosphate + AMP + H+  (cytosol)
   Genes: thw:BMG03_15990

4. methaneselenol:NADP+ oxidoreductase, EC 1.8.1.9
   Methylselenic acid + 2 NADPH + 3 H+ <=> Methaneselenol + 2 H2O + 2 NADP  (cytosol)
   Genes: msal:DSM43276_02439 or fpf:DCC35_03125 or kyr:CVV65_01460 or elm:ELI_0642 or sphz:E3D81_00260 or myn:MyAD_13165 or sud:ST398NM01_0840 or rpa:RPA3954 or tnr:Thena_0898 or sug:SAPIG1478

5. O-phosphorylhomoserine phosphate-lyase (adding selenocysteine), EC 2.5.1.48
   O-Phosphorylhomoserine + Selenocysteine <=> Phosphate + Selenocystathionine  (cytosol)
   Genes: saub:C248_0415

6. Selenocystathionine L-homocysteine-lyase (deaminating), EC 4.4.1.8
   Selenocystathionine + H2O <=> NH3 + Pyruvate + Selenohomocysteine  (cytosol)
   Genes: fia:NA23_01565 or sud:ST398NM01_0438

7. 5-methyltetrahydropteroyltri-L-glutamate:L-selenohomocysteine Se-methyltransferase, EC 2.1.1.13, 2.1.1.14
   5-Methyltetrahydropteroyltri-L-glutamate + Selenohomocysteine <=> Tetrahydropteroyltri-L-glutamate + Selenomethionine  (cytosol)
   Genes: sagr:SAIL_20510 or daa:AKL17_2636 or sud:ST398NM01_0436

Subsystem: Selenocompound metabolism